One subsystem of halo_metacycmodel_80 (Halo-GEM), a genome-scale metabolic model of an organism that the file does not name: 4 reactions and 2 genes.

1. (7Z)-3-oxo-hexadec-7-enoyl-[acp] reductase, EC 1.1.1.100
   7Z-3-oxo-hexadec-7-enoyl-ACPs + NADPH + H+ => 3R-7Z-3-hydroxy-hexadec-7-enoyl-ACPs + NADP+  (system)
   Genes: g0091

2. (9Z)-3-oxo-octadec-9-enoyl-[acp] reductase, EC 1.1.1.100
   9Z-3-oxo-octadec-9-enoyl-ACPs + NADPH + H+ => 3R-9Z-3-hydroxy-octadec-9-enoyl-ACPs + NADP+  (system)
   Genes: g0091

3. (5Z)-3-oxo-tetradec-5-enoyl-[acyl-carrier-protein] reductase, EC 1.1.1.100
   5Z-3-oxo-tetradec-5-enoyl-ACPs + NADPH + H+ => 3R-5Z-3-hydroxy-tetradec-5-enoyl-ACPs + NADP+  (system)
   Genes: g0091

4. (3R)-3-hydroxydodecanoyl dehydratase;(R)-3-hydroxydodecanoyl-[acp] dehydratase;(3R)-3-hydroxydodecanoyl-[acyl-carrier protein] dehydratase;(R)3-hydroxydodecanoyl-[acp]-[acyl-carrier protein]hydro-lyase (trans-dodeca-2-enoyl-[acyl-carrier-protein]-forming), EC 2.3.1.86, 2.3.1.85, 4.2.1.59
   D-3-Hydroxydodecanoyl-[acp] => (2E)-Dodecenoyl-[acp] + H2O  (system)
   Genes: g2471

Genes: g0091, g2471

Subsystem: oleate biosynthesis IV (anaerobic)